One subsystem of AUG15_reduced_model_CF_WT_P6_Bio143 (LewisLabUCSD/iCHO3K), a genome-scale metabolic model of an organism or community that the file does not name: 8 reactions and 18 genes.

1. Apo-Ai Protein Assembly
   17 l-argininium(1+) + 16 l-aspartate(1-) + 801 atp c10h12n5o13p3 + 5 l-asparagine + 1068 h2o + 19 l-glutamine + 30 l-glutamate(1-) + 23 l-alanine + 10 l-proline + 4 l-methionine + 6 l-histidine + 16 l-serine + 11 glycine + 12 l-threonine + 41 l-leucine + 22 l-lysinium(1+) + 8 l-phenylalanine + 5 l-tryptophan + 7 l-tyrosine + 15 l-valine -> 801 phosphate + 801 adp c10h12n5o10p2 + apoa1  (cytosol)
   Genes: Bmp1 or Apoa1

2. Acp Protein Assembly
   3 l-alanine + 3 glycine + l-asparagine + 348 h2o + 13 l-aspartate(1-) + 9 l-glutamate(1-) + l-argininium(1+) + 5 l-proline + 348 atp c10h12n5o13p3 + 3 l-glutamine + 3 l-serine + l-threonine + l-cysteine + 5 l-methionine + 3 l-phenylalanine + 4 l-tyrosine + 8 l-isoleucine + 10 l-leucine + 7 l-lysinium(1+) + 6 l-valine + l-histidine -> 261 adp c10h12n5o10p2 + 261 phosphate + 87 amp c10h12n5o7p + 87 diphosphate + mitoapo-acp  (mitochondrion)
   Genes: Ndufab1

3. Glycogenin Protein Assembly
   12 l-argininium(1+) + 26 l-aspartate(1-) + 1400 atp c10h12n5o13p3 + 12 l-asparagine + 1400 h2o + 14 l-glutamine + 15 l-glutamate(1-) + 22 l-alanine + 15 l-proline + 8 l-methionine + 9 l-histidine + 31 l-serine + 18 glycine + 25 l-threonine + 6 l-cysteine + 12 l-isoleucine + 39 l-leucine + 18 l-lysinium(1+) + 20 l-phenylalanine + 7 l-tryptophan + 13 l-tyrosine + 28 l-valine -> 350 amp c10h12n5o7p + 350 diphosphate + 1050 phosphate + 1050 adp c10h12n5o10p2 + primed glycogenin (glycogenin-8[1,4-glc])  (cytosol)
   Genes: Gyg1

4. Igg hc
   8 l-argininium(1+) [cytosol] + 17 l-aspartate(1-) [cytosol] + 452 atp c10h12n5o13p3 [cytosol] + 19 l-asparagine [cytosol] + 901 h2o [cytosol] + 18 l-glutamine [cytosol] + 20 l-glutamate(1-) [cytosol] + 24 l-alanine [cytosol] + 35 l-proline [cytosol] + 5 l-methionine [cytosol] + 10 l-histidine [cytosol] + 53 l-serine [cytosol] + 31 glycine [cytosol] + 38 l-threonine [cytosol] + 11 l-cysteine [cytosol] + 7 l-isoleucine [cytosol] + 32 l-leucine [cytosol] + 36 l-lysinium(1+) [cytosol] + 13 l-phenylalanine [cytosol] + 9 l-tryptophan [cytosol] + 22 l-tyrosine [cytosol] + 43 l-valine [cytosol] + 900 gtp c10h12n5o14p3 [cytosol] -> 451 amp c10h12n5o7p [cytosol] + 901 H+ [cytosol] + 451 diphosphate [cytosol] + 901 phosphate [cytosol] + adp c10h12n5o10p2 [cytosol] + 900 gdp c10h12n5o11p2 [cytosol] + IgG Heavy Chain [endoplasmic reticulum]

5. Igg formation
   0.161 (n-acetyl-d-glucosaminyl-(alpha-d-mannosyl)2-beta-d-mannosyl-diacetylchitobiosyl)-l-asparagine (protein) [Golgi apparatus] + 0.39 fnm2masn [Golgi apparatus] + 0.528 n4-{n-acetyl-beta-d-glucosaminyl-(1,2)-alpha-d-mannosyl-(1,3)-[n-acetyl-beta-d-glucosaminyl-(1,2)-alpha-d-mannosyl-(1,6)]-beta-d-mannosyl-(1,4)-n-acetyl-beta-d-glucosaminyl-(1,4)-[alpha-l-fucosyl-(1,6)]-n-acetyl-beta-d-glucosaminyl}asparagine [Golgi apparatus] + 0.115 {[galactosyl-(1,4)-n-acetyl-glucosaminyl-(1,2)-mannosyl-(1,3)-],[n-acetyl-glucosaminyl-(1,2)-mannosyl-(1,6)-]mannosyl-(1,4)-n-acetyl-glucosaminyl-(1,4)-[fucosyl-(1,6)]-n-acetyl-glucosaminyl}asparagine [Golgi apparatus] + 0.632 lfn2m2masn [Golgi apparatus] + 0.126 lfnm2masn [Golgi apparatus] + 0.023 lnm2masn [Golgi apparatus] + 0.023 keratan sulfate i biosynthesis, precursor 1 [Golgi apparatus] + 2 IgG Heavy Chain [endoplasmic reticulum] + 2 IgG Light Chain [endoplasmic reticulum] -> IgG [Golgi apparatus]

6. Igg lc
   6 l-argininium(1+) [cytosol] + 6 l-aspartate(1-) [cytosol] + 214 atp c10h12n5o13p3 [cytosol] + 7 l-asparagine [cytosol] + 425 h2o [cytosol] + 12 l-glutamine [cytosol] + 11 l-glutamate(1-) [cytosol] + 15 l-alanine [cytosol] + 13 l-proline [cytosol] + l-methionine [cytosol] + 3 l-histidine [cytosol] + 35 l-serine [cytosol] + 13 glycine [cytosol] + 17 l-threonine [cytosol] + 5 l-cysteine [cytosol] + 7 l-isoleucine [cytosol] + 13 l-leucine [cytosol] + 13 l-lysinium(1+) [cytosol] + 7 l-phenylalanine [cytosol] + 4 l-tryptophan [cytosol] + 9 l-tyrosine [cytosol] + 16 l-valine [cytosol] + 424 gtp c10h12n5o14p3 [cytosol] -> 213 amp c10h12n5o7p [cytosol] + 425 H+ [cytosol] + 213 diphosphate [cytosol] + 425 phosphate [cytosol] + adp c10h12n5o10p2 [cytosol] + 424 gdp c10h12n5o11p2 [cytosol] + IgG Light Chain [endoplasmic reticulum]

7. Lipid droplet formation
   0.0024 1-alkyl 2-acylglycerol 3-phosphocholine + 0.005 chsterol c + 0.19 Diacylglycerol + 0.0014 lysophosphatidylethanolamine + 0.0016 1-phosphatidyl-1d-myo-inositol(1-) + 0.0092 phosphatidylcholine + 0.0034 phosphatidylethanolamine + 0.0002 phosphatidylserine + 0.0004 sphingomyelin betaine + 0.34 cholesterol ester + 0.44 triacylglycerol-ld-pool + 0.0006 lysophosphatidylcholine + 0.005 r total 2 position + 0.0008 1-alkenyl 2-acylglycerol 3-phosphoethanolamine plasmalogen -> lipid-droplet  (cytosol)
   Genes: Plin3 or Fitm1 or Plin2 or Plin4 or Plin1 or Bscl2 or Cidea or Fitm2

8. Lipid droplet degradation
   lipid-droplet -> 0.0024 1-alkyl 2-acylglycerol 3-phosphocholine + 0.005 chsterol c + 0.19 Diacylglycerol + 0.0014 lysophosphatidylethanolamine + 0.0016 1-phosphatidyl-1d-myo-inositol(1-) + 0.0092 phosphatidylcholine + 0.0034 phosphatidylethanolamine + 0.0002 phosphatidylserine + 0.0004 sphingomyelin betaine + 0.34 cholesterol ester + 0.44 triacylglycerol-ld-pool + 0.0006 lysophosphatidylcholine + 0.005 r total 2 position + 0.0008 1-alkenyl 2-acylglycerol 3-phosphoethanolamine plasmalogen  (cytosol)
   Genes: Prkaca or Prkacb or Fabp4 or Ppp1ca or Ppp1cc or Ppp1cb

Subsystem: PROTEIN ASSEMBLY